# Sulfur cycle - Kyrpidia spormannii
KEGG pathway kyr01320
Organism: Kyrpidia spormannii (Prokaryotes > Bacteria > Bacilli > Kyrpidia)
The steps and any description are KEGG's general ones. This genome's genes are matched to them by orthology.
Class: Pathway map

Assimilatory sulfate reduction, sulfate => H2S (module M00176, partly present)
Step 1: Sulfate => Adenylyl sulfate. ATP + Sulfate <=> Diphosphate + Adenylyl sulfate (R00529, EC 2.7.7.4). Catalysed by sulfate adenylyltransferase: sat (CVV65_00995).
Step 2: Adenylyl sulfate => 3'-Phosphoadenylyl sulfate. Reaction R00509. No gene is listed for this step.
Step 3: 3'-Phosphoadenylyl sulfate => Sulfite. Thioredoxin + 3'-Phosphoadenylyl sulfate <=> Thioredoxin disulfide + Sulfite + Adenosine 3',5'-bisphosphate (R02021, EC 1.8.4.8). Catalysed by phosphoadenosine phosphosulfate reductase: CVV65_00985.
Step 4: Sulfite => Hydrogen sulfide. Hydrogen sulfide + 6 Oxidized ferredoxin + 3 H2O <=> Sulfite + 6 Reduced ferredoxin + 6 H+ (R00859, EC 1.8.7.1). Catalysed by sulfite reductase (ferredoxin): CVV65_10470.

Further reactions
Thiosulfate => Tetrathionate. 2 Thiosulfate + 2 Ferricytochrome c <=> Tetrathionate + 2 Ferrocytochrome c (R00029, EC 1.8.2.2). Catalysed by thiosulfate dehydrogenase: CVV65_01325.
Thiosulfate => Sulfate. Thiosulfate + 5 H2O + 8 Ferricytochrome c <=> 2 Sulfate + 8 Ferrocytochrome c + 10 H+ (R10151). Catalysed by S-sulfosulfanyl-L-cysteine sulfohydrolase: CVV65_12385.
Hydrogen sulfide => L-Cysteine. O-Acetyl-L-serine + Hydrogen sulfide <=> L-Cysteine + Acetate (R00897, EC 2.5.1.47). Catalysed by cysteine synthase: cysK (CVV65_09775).

Modules complete in this genome
Cysteine biosynthesis, serine => cysteine (M00021)
